One subsystem of AGORA 1.03 Enterobacter hormaechei YT2, a genome-scale metabolic model of Enterobacter hormaechei YT2: 24 reactions and 29 genes.

reaction | equation | compartment | EC | gene rule | PMID
arabinose-5-phosphate isomerase | D-ribulose 5-phosphate(2-) ⇌ D-Arabinose 5-phosphate | cytosol | 5.3.1.13 | ((g.25881.CDS.3423)) or ((g.25881.CDS.108)) | -
ATP:D-arabinose 5-phosphotransferase | D-Arabinose + ATP ⇌ ADP + D-Arabinose 5-phosphate + H+ | cytosol | - | g.25881.CDS.4142 | -
D-arabitol dehydrogenase | D-Arabitol + NAD+ ⇌ H+ + NADH + D-xylulose | cytosol | 1.1.1.11 | ((g.25881.CDS.938)) or ((g.25881.CDS.938)) | -
xylose isomerase | aldehydo-D-xylose ⇌ D-xylulose | cytosol | 5.3.1.5 | ((g.25881.CDS.3176)) or ((g.25881.CDS.2143 or g.25881.CDS.2629)) | -
altronate hydrolase | D-Altronate → 2-Dehydro-3-deoxy-D-gluconate + H2O | cytosol | 4.2.1.7 | - | -
2-dehydro-3-deoxygluconokinase | 2-Dehydro-3-deoxy-D-gluconate + ATP → 2-Dehydro-3-deoxy-D-gluconate 6-phosphate + ADP + H+ | cytosol | 2.7.1.178, 2.7.1.45 | 1259823.3.peg.3415 | -
L-arabinose isomerase | L-arabinose ⇌ L-Ribulose | cytosol | 5.3.1.4, 5.3.1.5 | ((g.25881.CDS.2834)) or ((g.25881.CDS.2729 or g.25881.CDS.345)) | -
D ribose aldose ketose isomerase | D-ribose ⇌ D-ribulose | cytosol | - | g.25881.CDS.1375 | -
ribitol dehydrogenase | NAD+ + D-ribitol ⇌ H+ + NADH + D-ribulose | cytosol | 1.1.1.56 | ((g.25881.CDS.1376)) or ((g.25881.CDS.1376)) | -
glucuronate isomerase (D-glucuronate) | D-glucuronate ⇌ D-Fructuronate | cytosol | 5.3.1.12 | g.25881.CDS.4273 or g.25881.CDS.3936 or g.25881.CDS.4203 | -
Mannonate oxidoreductase | D-Mannonate + NAD+ ⇌ D-Fructuronate + H+ + NADH | cytosol | 1.1.1.57 | g.25881.CDS.479 or g.25881.CDS.4377 | -
glucuronate isomerase (D-galacturonate) | D-Galacturonate ⇌ D-Tagaturonate | cytosol | 5.3.1.12 | g.25881.CDS.4203 or g.25881.CDS.3936 or g.25881.CDS.4273 | -
tagaturonate reductase | D-Altronate + NAD+ ⇌ H+ + NADH + D-Tagaturonate | cytosol | 1.1.1.58 | g.25881.CDS.1812 | -
3-keto-L-gulonate 6-phosphate decarboxylase | 3-keto-L-gulonate-6-phosphate + H+ → CO2 + L-Xylulose 5-phosphate | cytosol | 4.1.1.85 | g.25881.CDS.2501 | -
L-ribulose-5-phosphate 3-epimerase | L-Ribulose 5-phosphate ⇌ L-Xylulose 5-phosphate | cytosol | - | 1259823.3.peg.3546 | -
Lyxose isomerase | L-Lyxose → L-xylulose | cytosol | 5.3.1.- | - | -
Rhamnulokinase | ATP + L-xylulose ⇌ ADP + H+ + L-Xylulose 1-phosphate | cytosol | - | g.25881.CDS.4163 | -
Rhamnulose-1-phosphate aldolase (xylulose-1-phosphate) | L-Xylulose 1-phosphate → Dihydroxyacetone phosphate + glycolaldehyde | cytosol | - | - | -
D-mannonate hydrolyase | D-Mannonate → 2-Dehydro-3-deoxy-D-gluconate + H2O | cytosol | 4.2.1.8 | g.25881.CDS.353 | -
ATP:D-ribulose-5-phosphate 1-phosphotransferase | ATP + D-ribulose 5-phosphate(2-) ⇌ ADP + H+ + D-Ribulose 1,5-bisphosphate | cytosol | - | g.25881.CDS.2518 | -
L-ribulose-phosphate 4-epimerase | L-Ribulose 5-phosphate ⇌ D-xylulose 5-phosphate(2-) | cytosol | 5.1.3.4 | g.25881.CDS.2475 or g.25881.CDS.3844 | -
UDPglucoseNAD+ oxidoreductase | H2O + 2 NAD+ + UDPglucose ⇌ 3 H+ + 2 NADH + UDP-D-glucuronate | cytosol | - | g.25881.CDS.1082 or g.25881.CDS.3545 | -
3-Dehydro-L-gulonate:NAD+ 2-oxidoreductase | 3-dehydro-L-gulonate + NADP+ ⇌ (4R,5S)-4,5,6-trihydroxy-2,3-dioxohexanoate + H+ + NADPH | cytosol | - | ((g.25881.CDS.3279)) or ((g.25881.CDS.3279)) | -
2,3 dioxo-L-gulonate reductase | (4R,5S)-4,5,6-trihydroxy-2,3-dioxohexanoate + H+ + NADH → 3-dehydro-L-gulonate + NAD+ | cytosol | 1.1.1.130 | ((g.25881.CDS.3279)) or ((g.25881.CDS.3279)) | -

Subsystem: Pentose and glucuronate interconversions